BF (cumbof/muODE): staphyloferrin A biosynthesis
Organism: an organism or community that the file does not name
5 reactions and 3 genes.

1. glutamine racemase (rxn00417_c0), EC 5.1.1.10, 5.1.1.1
   L-Glutamine <=> D-Glutamine  (cytosol)
   Genes: CR626927_1_2040 or CR626927_1_778 or CR626927_1_868
   KEGG R00579; MetaNetX MNXR106589

2. serine racemase (rxn00425_c0), EC 5.1.1.10, 5.1.1.1
   L-Serine <=> D-Serine  (cytosol)
   Genes: CR626927_1_2040 or CR626927_1_778 or CR626927_1_868
   KEGG R00589; MetaNetX MNXR104348

3. ornithine racemase (rxn00472_c0), EC 5.1.1.10, 5.1.1.1
   Ornithine <=> D-Ornithine  (cytosol)
   Genes: CR626927_1_2040 or CR626927_1_778 or CR626927_1_868
   KEGG R00672; MetaNetX MNXR106636

4. 2-Amino-3-mercaptopropionic acid racemase (rxn00652_c0), EC 5.1.1.10, 5.1.1.1
   L-Cysteine <=> D-Cysteine  (cytosol)
   Genes: CR626927_1_2040 or CR626927_1_778 or CR626927_1_868
   KEGG R00903; MetaNetX MNXR106740

5. amino-acid racemase (rxn05955_c0), EC 5.1.1.10, 5.1.1.1
   L-Amino acid <=> D-Amino acid  (cytosol)
   Genes: CR626927_1_2040 or CR626927_1_778 or CR626927_1_868
   KEGG R01265; MetaNetX MNXR106895

Genes: CR626927_1_2040, CR626927_1_778, CR626927_1_868